Model Exported from COBRA Toolbox (pwendering/COMMIT), a genome-scale metabolic model of an organism or community that the file does not name: subsystems with one or two reactions
The model file names no subsystems; reactions are grouped by the subsystem or pathway that their identifiers have in BiGG, VMH, KEGG or MetaCyc, so a group may be only a fragment of its pathway.

superpathway of phospholipid biosynthesis I (bacteria)
- Glycerol 3-phosphate + Palmitoyl-CoA (n-C16:0CoA) -> CoA + 1-palmitoyl-sn-glycerol 3-phosphate in the cytosol. 3-glycerophosphate acyltransferase, encoded by Soil750|Soil750.peg.774.

L-phenylalanine degradation VI (Stickland reaction)
- trans-cinnamate + ETF-Reduced -> H+ + Phenylpropanoate + ETF-Oxidized in the cytosol. RXN-19882_c, encoded by Soil750|Soil750.peg.5681.

coenzyme B/coenzyme M regeneration V (formate-dependent)
- CoB-CoM heterodisulfide + 2 Formate + 4 Oxidized ferredoxin -> 2 CO2 + coenzyme M + coenzyme B + 4 Reduced ferredoxin in the cytosol. RXN-18529_c, encoded by Soil750|Soil750.peg.2582 or Soil750|Soil750.peg.2882 or Soil750|Soil750.peg.4618 or Soil750|Soil750.peg.6196.

Butanoate metabolism
- CoA + ATP + Butyrate -> Diphosphate + AMP + Butanoyl-CoA in the cytosol. Butanoate:CoA ligase (AMP-forming), encoded by Soil750|Soil750.peg.5433.

ectoine degradation
- H2O + L-Aspartate 4-semialdehyde + NAD+ -> 2 H+ + NADH + L-Aspartate in the cytosol. L-Aspartate-4-semialdehyde:NAD+ oxidoreductase, encoded by Soil750|Soil750.peg.3522 or Soil750|Soil750.peg.2517 or Soil750|Soil750.peg.7209 or Soil750|Soil750.peg.1188 or Soil750|Soil750.peg.1192 or Soil750|Soil750.peg.1657 or Soil750|Soil750.peg.1392.